Biosynthesis of ansamycins in Salmonella typhimurium (strain LT2 / SGSC1412 / ATCC 700720)
Subsystem of Path2Models BMID000000141143, a genome-scale metabolic model of Salmonella typhimurium (strain LT2 / SGSC1412 / ATCC 700720). It holds 1 reaction and 4 genes.
The model assigns no subsystems; reactions are grouped by the KEGG pathway of their KEGG reaction, so a group may be only a fragment of its pathway. Arrows are two-way because the pipeline did not curate directions.

- sedoheptulose 7-phosphate(2-) + 1-deoxy-1-imino-D-erythrose 4-phosphate ⇌ 3-amino-3-deoxy-D-fructose 6-phosphate + D-ribose 5-phosphate in the intracellular. sedoheptulose-7-phosphate:D-glyceraldehyde-3-phosphate glycolaldehydetransferase (EC 2.2.1.-, 2.2.1.1), encoded by STM2340 or STM2341 or tktB or tktA.